Secondary bile acid biosynthesis - Campylobacter lari CCUG 22395
KEGG pathway clq00121
Organism: Campylobacter lari CCUG 22395 (Prokaryotes > Bacteria > Campylobacterota > Campylobacter)
Projected from a reference pathway through KEGG orthologs, so not all of it need apply to this organism.
Class: Metabolism > Lipid metabolism

The secondary bile acids are derived from the primary bile acids by the enzymatic action of intestinal bacteria through the process of deconjugation and dehydroxylation. The secondary bile acids in humans include deoxycholic acid and lithocholic acid, formed from the 7alpha-dehydroxylation of cholic acid and chenodeoxycholic acid, respectively.

Genes
  UPTC4110_0636: short-chain dehydrogenase/reductase [K00076; EC 1.1.1.159]
